One subsystem of AGORA2 Escherichia coli KTE216, a genome-scale metabolic model of Escherichia coli KTE216, version 2.01: 4 reactions and 6 genes.

reaction | equation | compartment | EC | gene rule | PMID
4 hydroxybenzoate carboxy lyase phenol forming | 4-hydroxybenzoate + H+ <-> CO2 + Phenol | cytosol | - | A177_RS19565 | -
4-Nitrophenyl phosphate phosphohydrolase | 4-nitrophenyl phosphate(2-) + H2O -> H+ + phosphate + 4-Hydroxynitrobenzene, p-Nitrophenol | cytosol | 3.1.3.1, 3.1.3.2, 3.1.3.41 | (A177_RS15695 or WP_001295821.1) or WP_000114251.1 | -
ATP:anthranilate N-adenylyltransferase | anthranilate + ATP <-> N-Adenylylanthranilate + Diphosphate | cytosol | - | A177_RS16505 | -
Acylamide aminohydrolase | Benzamide + H2O -> benzoate + Ammonium | cytosol | 3.5.1.4 | A177_RS16260 | -

Genes: A177_RS19565, A177_RS15695, WP_001295821.1, WP_000114251.1, A177_RS16505, A177_RS16260

Subsystem: Aminobenzoate degradation